Benzoxazinoid biosynthesis in Methylobacterium extorquens (strain CM4 / NCIMB 13688)
Subsystem of Path2Models BMID000000140590, a genome-scale metabolic model of Methylobacterium extorquens (strain CM4 / NCIMB 13688). It holds 1 reaction and 1 gene.
The model assigns no subsystems; reactions are grouped by the KEGG pathway of their KEGG reaction, so a group may be only a fragment of its pathway. Arrows are two-way because the pipeline did not curate directions.

1. (1S,2R)-1-C-(indol-3-yl)glycerol 3-phosphate D-glyceraldehyde-3-phosphate-lyase (MNXR5141_i), EC 4.1.2.8, 4.2.1.20
   indole + D-glyceraldehyde 3-phosphate <-> (1S,2R)-1-C-(indol-3-yl)glycerol 3-phosphate(2-)  (intracellular)
   Genes: Mchl_4910
   KEGG R02340